Reactions with no subsystem in Azorhizobium caulinodans (strain ATCC 43989 / DSM 5975 / ORS 571) (part 4 of 6)
Subsystem of Path2Models BMID000000140621, a genome-scale metabolic model of Azorhizobium caulinodans (strain ATCC 43989 / DSM 5975 / ORS 571). It holds 854 reactions and 758 genes.

428. MNXR62325_i, EC 1.4.5.1
   H2O + an electron-transfer-related quinone + a D-amino acid ⇌ NH4(+) + a 2-oxocarboxylate + an electron-transfer-related quinol  (intracellular)
   Genes: MetaCyc_GJF3_2049_MONOMER or MetaCyc_GJF3_2092_MONOMER or MetaCyc_GJF3_2988_MONOMER

429. D-amino-acid:(acceptor) oxidoreductase (deaminating) (MNXR60369_i), EC 1.4.99.1
   H2O + a D-amino acid + an oxidized electron acceptor ⇌ H(+) + NH4(+) + AH2 + a 2-oxocarboxylate  (intracellular)
   Genes: MetaCyc_GJF3_2049_MONOMER or MetaCyc_GJF3_2092_MONOMER or MetaCyc_GJF3_2988_MONOMER

430. hydrogen:(acceptor) oxidoreductase (MNXR57817_i), EC 1.12.1.2, 1.12.2.1, 1.12.99.6
   AH2 ⇌ an oxidized electron acceptor + H2  (intracellular)
   Genes: MetaCyc_GJF3_602_MONOMER or MetaCyc_GJF3_616_MONOMER or MetaCyc_GJF3_1846_MONOMER

431. Isoquinoline:acceptor 1-oxidoreductase (hydroxylating) (MNXR56450_i), EC 1.3.99.16
   H2O + isoquinoline + an oxidized electron acceptor ⇌ AH2 + isoquinolin-1(2H)-one  (intracellular)
   Genes: MetaCyc_GJF3_423_MONOMER

432. MNXR62000_i
   pyruvate + AH2 ⇌ (S)-lactate + an oxidized electron acceptor  (intracellular)
   Genes: MetaCyc_GJF3_832_MONOMER or MetaCyc_GJF3_1677_MONOMER or MetaCyc_GJF3_1819_MONOMER or MetaCyc_GJF3_1907_MONOMER or MetaCyc_GJF3_2295_MONOMER

433. MNXR62680_i, EC 1.3.99.-
   AH2 + (2E)-3-[(3aS,4S,5R,7aS)-5-hydroxy-7a-methyl-1-oxo-octahydro-1H-inden-4-yl]prop-2-enoyl-CoA ⇌ 5-hydroxy-3-[(3aS,4S,5R,7aS)-7a-methyl-1,5-dioxo-octahydro-1H-inden-4-yl]propanoyl-CoA + an oxidized electron acceptor  (intracellular)
   Genes: MetaCyc_GJF3_2911_MONOMER

434. MNXR22342_i, EC 1.1.1.145
   H(+) + NADPH + 3-[(3aS,4S,7aS)-7a-methyl-1,5-dioxo-octahydro-1H-inden-4-yl]propanoyl-CoA ⇌ 5-hydroxy-3-[(3aS,4S,5R,7aS)-7a-methyl-1,5-dioxo-octahydro-1H-inden-4-yl]propanoyl-CoA + NADP(+)  (intracellular)

435. MNXR32099_i, EC 1.3.1.54
   H(+) + NADPH + precorrin-6A ⇌ NADP(+) + precorrin-6B  (intracellular)
   Genes: MetaCyc_GJF3_3988_MONOMER

436. MNXR64075_i, EC 1.1.1.100
   H(+) + a cis,cis-delta11,23-3-oxo-C42:2-[acp] + NADPH ⇌ a cis,cis-delta11,23-3-hydroxyC42:2-[acp] + NADP(+)  (intracellular)
   Genes: MetaCyc_GJF3_2437_MONOMER or MetaCyc_GJF3_4369_MONOMER or MetaCyc_GJF3_4636_MONOMER

437. MNXR64058_i, EC 1.1.1.100
   H(+) + a cis,cis-delta5,17-3-oxo-C36:2-[acp] + NADPH ⇌ a cis,cis-delta5,17-3-hydroxyC36:2[acp] + NADP(+)  (intracellular)
   Genes: MetaCyc_GJF3_2437_MONOMER or MetaCyc_GJF3_4369_MONOMER or MetaCyc_GJF3_4636_MONOMER

438. MNXR3146_i, EC 1.1.1.86
   H(+) + (S)-2-hydroxy-2-ethyl-3-oxobutanoate + NADPH ⇌ (2R,3R)-2,3-dihydroxy-3-methylpentanoate + NADP(+)  (intracellular)
   Genes: MetaCyc_GJF3_2404_MONOMER

439. MNXR64025_i, EC 1.1.1.100
   H(+) + a cis,cis-delta17,35-3-oxo-C54:2-[acp] + NADPH ⇌ a cis,cis-delta17,35-3-hydroxyC54:2-[acp] + NADP(+)  (intracellular)
   Genes: MetaCyc_GJF3_2437_MONOMER or MetaCyc_GJF3_4369_MONOMER or MetaCyc_GJF3_4636_MONOMER

440. MNXR23869_i, EC 1.3.1.39
   H(+) + NADPH + a trans oct-2-enoyl-[acp] ⇌ NADP(+) + an octanoyl-[acp]  (intracellular)
   Genes: MetaCyc_GJF3_36_MONOMER

441. MNXR63794_i, EC 2.3.1.41
   H(+) + an octanoyl-[acp] + malonyl-CoA ⇌ CoA + CO(2) + a 3-oxo-decanoyl-[acp]  (intracellular)
   Genes: MetaCyc_GJF3_36_MONOMER or MetaCyc_GJF3_2323_MONOMER

442. MNXR23871_i, EC 1.1.1.100
   H(+) + NADPH + a 3-oxo-decanoyl-[acp] ⇌ NADP(+) + an (R)-3-hydroxydecanoyl-[acp]  (intracellular)
   Genes: MetaCyc_GJF3_36_MONOMER or MetaCyc_GJF3_2437_MONOMER or MetaCyc_GJF3_4369_MONOMER or MetaCyc_GJF3_4636_MONOMER

443. MNXR20342_i, EC 4.2.1.59
   H2O + a trans-Δ2-decenoyl-[acp] ⇌ an (R)-3-hydroxydecanoyl-[acp]  (intracellular)

444. MNXR64037_i, EC 1.1.1.100
   H(+) + a cis,cis-delta9,21-3-oxo-C40:2-[acp] + NADPH ⇌ a cis,cis-delta9,21-3-hydroxyC40:2-[acp] + NADP(+)  (intracellular)
   Genes: MetaCyc_GJF3_2437_MONOMER or MetaCyc_GJF3_4369_MONOMER or MetaCyc_GJF3_4636_MONOMER

445. NADPH:quinone oxidoreductase (MNXR60400_i), EC 1.6.5.10, 1.6.5.2
   H(+) + a quinone + NADPH ⇌ a quinol + NADP(+)  (intracellular)
   Genes: MetaCyc_GJF3_2025_MONOMER or MetaCyc_GJF3_2216_MONOMER or MetaCyc_GJF3_4749_MONOMER

446. MNXR64180_i, EC 1.1.5.8
   a quinone + shikimate ⇌ a quinol + 3-Dehydroshikimate  (intracellular)
   Genes: MetaCyc_GJF3_1468_MONOMER

447. MNXR37177_i, EC 1.1.5.4
   a quinone + (S)-malate ⇌ a quinol + oxaloacetate  (intracellular)
   Genes: MetaCyc_GJF3_119_MONOMER or MetaCyc_GJF3_1814_MONOMER or MetaCyc_GJF3_1819_MONOMER or MetaCyc_GJF3_1907_MONOMER or MetaCyc_GJF3_1924_MONOMER or MetaCyc_GJF3_4063_MONOMER or MetaCyc_GJF3_4235_MONOMER

448. hydrogen:NADP+ oxidoreductase (MNXR56780_i), EC 1.12.1.2, 1.12.1.3
   H(+) + NADPH ⇌ NADP(+) + H2  (intracellular)
   Genes: MetaCyc_GJF3_602_MONOMER or MetaCyc_GJF3_616_MONOMER or MetaCyc_GJF3_1846_MONOMER

449. MNXR63898_i, EC 1.12.99.6
   2 H(+) + H2 + a menaquinone ⇌ 2 H(+) + a menaquinol  (intracellular)
   Genes: MetaCyc_GJF3_602_MONOMER or MetaCyc_GJF3_616_MONOMER or MetaCyc_GJF3_1846_MONOMER

450. MNXR63934_i, EC 1.3.5.3
   protoporphyrinogen(2-) + 3 a menaquinone ⇌ 3 a menaquinol + Protoporphyrin  (intracellular)

451. Hydrogen:NAD+ oxidoreductase (MNXR56781_i), EC 1.12.1.2, 1.8.1.15
   H(+) + NADH(2-) ⇌ NAD(+) + H2  (intracellular)
   Genes: MetaCyc_GJF3_602_MONOMER or MetaCyc_GJF3_616_MONOMER or MetaCyc_GJF3_1846_MONOMER

452. MNXR62576_i
   2 H(+) + a reduced hydrogenase 3 ⇌ an oxidized hydrogenase 3 + H2  (intracellular)
   Genes: MetaCyc_GJF3_602_MONOMER or MetaCyc_GJF3_616_MONOMER or MetaCyc_GJF3_1846_MONOMER

453. MNXR22038_i
   H(+) + a reduced hydrogenase 3 + CO(2) ⇌ an oxidized hydrogenase 3 + formate  (intracellular)
   Genes: MetaCyc_GJF3_1172_MONOMER or MetaCyc_GJF3_1173_MONOMER or MetaCyc_GJF3_1174_MONOMER or MetaCyc_GJF3_1371_MONOMER or MetaCyc_GJF3_3492_MONOMER or MetaCyc_GJF3_3493_MONOMER

454. MNXR57577_i, EC 4.1.99.17
   3 H(+) + 5'-deoxyadenosine + formate + L-methionine zwitterion + 4-amino-2-methyl-5-phosphonatomethylpyrimidine(2-) + carbon monoxide ⇌ S-adenosyl-L-methionine + 5-amino-1-(5-phosphonato-D-ribosyl)imidazol-3-ium  (intracellular)
   Genes: MetaCyc_GJF3_3593_MONOMER

455. MNXR23773_i, EC 2.1.1.163
   H(+) + menaquinol-10 + S-adenosyl-L-homocysteine ⇌ S-adenosyl-L-methionine + demethylmenaquinol-10  (intracellular)
   Genes: MetaCyc_GJF3_1827_MONOMER

456. MNXR37817_i, EC 2.1.1.133
   S-adenosyl-L-homocysteine + cobalt-precorrin-5A ⇌ S-adenosyl-L-methionine + cobalt-precorrin-4  (intracellular)
   Genes: MetaCyc_GJF3_3991_MONOMER

457. MNXR37816_i, EC 2.1.1.131
   H(+) + S-adenosyl-L-methionine + cobalt-precorrin-3 ⇌ S-adenosyl-L-homocysteine + cobalt-precorrin-4  (intracellular)
   Genes: MetaCyc_GJF3_3986_MONOMER

458. MNXR49860_i, EC 2.8.1.-
   H(+) + S-adenosyl-L-homocysteine + 5'-deoxyadenosine + L-methionine zwitterion + an unsulfurated sulfur acceptor + 2-methylthio-N-6-isopentyl adenosine-37 tRNA ⇌ 2 S-adenosyl-L-methionine + N-6-isopentyl adenosine-37 tRNA + S-sulfanyl-[acceptor]  (intracellular)
   Genes: MetaCyc_GJF3_8_MONOMER or MetaCyc_GJF3_3788_MONOMER

459. MNXR49618_i
   an L-cysteine desulfurase + S-sulfanyl-[acceptor] ⇌ an [L-cysteine desulfurase]-S-sulfanyl-L-cysteine + a sulfur acceptor  (intracellular)
   Genes: MetaCyc_GJF3_1061_MONOMER or MetaCyc_GJF3_3654_MONOMER or MetaCyc_GJF3_3658_MONOMER

460. MNXR22265_i
   AMP + an L-cysteine desulfurase + a thiocarboxy-adenylated-[ThiS-Protein] ⇌ an [L-cysteine desulfurase]-S-sulfanyl-L-cysteine + a carboxy-adenylated-[ThiS sulfur-carrier protein]  (intracellular)

461. MNXR24160_i, EC 2.8.1.7
   L-cysteine zwitterion + an L-cysteine desulfurase ⇌ L-alanine zwitterion + an [L-cysteine desulfurase]-S-sulfanyl-L-cysteine  (intracellular)
   Genes: MetaCyc_GJF3_1061_MONOMER or MetaCyc_GJF3_3654_MONOMER or MetaCyc_GJF3_3658_MONOMER

462. MNXR49832_i, EC 2.8.1.7
   L-cysteine zwitterion + a [ThiI sulfur-carrier protein]-L-cysteine ⇌ a [ThiI sulfur-carrier protein]-S-sulfanylcysteine + L-alanine zwitterion  (intracellular)
   Genes: MetaCyc_GJF3_1061_MONOMER or MetaCyc_GJF3_3654_MONOMER or MetaCyc_GJF3_3658_MONOMER

463. MNXR24016_i
   a ThiI sulfur-carrier protein + AMP + a thiocarboxy-adenylated-[ThiS-Protein] ⇌ a [ThiI sulfur-carrier protein]-S-sulfanylcysteine + a carboxy-adenylated-[ThiS sulfur-carrier protein]  (intracellular)

464. MNXR62633_i, EC 2.8.1.7
   H(+) + L-cysteine zwitterion + a sulfur acceptor ⇌ L-alanine zwitterion + S-sulfanyl-[acceptor]  (intracellular)
   Genes: MetaCyc_GJF3_1061_MONOMER or MetaCyc_GJF3_3654_MONOMER or MetaCyc_GJF3_3658_MONOMER

465. MNXR49040_i, EC 2.8.1.6
   H(+) + biotin + 2 5'-deoxyadenosine + 2 L-methionine zwitterion + an unsulfurated sulfur acceptor ⇌ dethiobiotin(1-) + 2 S-adenosyl-L-methionine + S-sulfanyl-[acceptor]  (intracellular)
   Genes: MetaCyc_GJF3_364_MONOMER

466. MNXR19361_i, EC 2.1.1.77
   H(+) + S-adenosyl-L-homocysteine + a protein L-β-isoaspartate α-methyl ester ⇌ S-adenosyl-L-methionine + a [protein]-L-β-isoaspartate  (intracellular)
   Genes: MetaCyc_GJF3_1750_MONOMER

467. MNXR23702_i, EC 2.1.1.163
   H(+) + menaquinol-9 + S-adenosyl-L-homocysteine ⇌ S-adenosyl-L-methionine + demethylmenaquinol-9  (intracellular)
   Genes: MetaCyc_GJF3_1827_MONOMER

468. MNXR23774_i, EC 2.1.1.163
   H(+) + menaquinol-11 + S-adenosyl-L-homocysteine ⇌ S-adenosyl-L-methionine + demethylmenaquinol-11  (intracellular)
   Genes: MetaCyc_GJF3_1827_MONOMER

469. RXN-13826
   precorrin-7: C44H52N4O14 + S-adenosyl-L-methionine ⇌ precorrin-8X(7-) + S-adenosyl-L-homocysteine + 2 H(+)  (intracellular)
   Genes: MetaCyc_GJF3_3989_MONOMER

470. RXN-13824
   precorrin-6B + S-adenosyl-L-methionine ⇌ precorrin-7: C44H52N4O14 + S-adenosyl-L-homocysteine + CO(2) + 3 H(+)  (intracellular)
   Genes: MetaCyc_GJF3_3989_MONOMER

471. MNXR62488_i, EC 2.1.1.163
   H(+) + menaquinol-7 + S-adenosyl-L-homocysteine ⇌ S-adenosyl-L-methionine + demethylmenaquinol-7  (intracellular)
   Genes: MetaCyc_GJF3_1827_MONOMER

472. MNXR63708_i, EC 2.5.1.74
   H(+) + all-trans-Heptaprenyl diphosphate + 1,4-dihydroxy-2-naphthoate ⇌ diphosphate(3-) + CO(2) + demethylmenaquinol-7  (intracellular)

473. acetone:carbon-dioxide ligase (AMP-forming) (MNXR7128_i), EC 6.4.1.6
   3 H(+) + AMP + acetoacetate + 2 phosphate ⇌ CO(2) + 2 H2O + ATP + acetone  (intracellular)
   Genes: MetaCyc_GJF3_2956_MONOMER or MetaCyc_GJF3_2957_MONOMER or MetaCyc_GJF3_2958_MONOMER

474. R03758 (MNXR731_i), EC 1.1.1.103
   2 H(+) + L-2-amino-3-oxobutanoate ⇌ ammonioacetone + CO(2)  (intracellular)

475. MNXR7076_i, EC 4.1.1.68
   H(+) + (3E)-5-oxopent-3-ene-1,2,5-tricarboxylate ⇌ CO(2) + 2-oxohept-3-enedioate  (intracellular)

476. MNXR15570_i, EC 5.3.3.-
   2-oxohept-3-enedioate ⇌ 2-oxohept-3-enedioate  (intracellular)
   Genes: MetaCyc_GJF3_475_MONOMER or MetaCyc_GJF3_2298_MONOMER

477. MNXR64020_i, EC 2.3.1.41
   a cis-delta11-3-oxo-C30:1-[acp] + CO(2) + holo-[acyl-carrier protein] ⇌ a cis-delta9-C28:1-[acp] + a malonyl-[acp]  (intracellular)

478. MNXR64009_i, EC 2.3.1.41
   a cis-delta17-C36:1-[acp] + a malonyl-[acp] ⇌ a cis-delta19-3-oxo-C38:1-[acp] + CO(2) + holo-[acyl-carrier protein]  (intracellular)

479. MNXR64012_i, EC 1.1.1.100
   H(+) + a cis-delta19-3-oxo-C38:1-[acp] + NADPH ⇌ a cis-delta19-3-hydroxyC38:1-[acp] + NADP(+)  (intracellular)
   Genes: MetaCyc_GJF3_2437_MONOMER or MetaCyc_GJF3_4369_MONOMER or MetaCyc_GJF3_4636_MONOMER

480. MNXR64011_i, EC 1.1.1.100
   H(+) + a cis,cis-delta13,31-3-oxo-C50:2-[acp] + NADPH ⇌ a cis,cis-delta13,31-3-hydroxy C50:2-[acp] + NADP(+)  (intracellular)
   Genes: MetaCyc_GJF3_2437_MONOMER or MetaCyc_GJF3_4369_MONOMER or MetaCyc_GJF3_4636_MONOMER

481. MNXR23866_i, EC 1.3.1.39
   H(+) + NADPH + a trans hex-2-enoyl-[acp] ⇌ NADP(+) + a hexanoyl-[acp]  (intracellular)
   Genes: MetaCyc_GJF3_36_MONOMER

482. MNXR24130_i, EC 1.1.1.100
   H(+) + a 3-oxo-cis-Δ5-dodecenoyl-[acp] + NADPH ⇌ a 3R-hydroxy cis Δ5-dodecenoyl-[acp] + NADP(+)  (intracellular)
   Genes: MetaCyc_GJF3_2437_MONOMER or MetaCyc_GJF3_4369_MONOMER or MetaCyc_GJF3_4636_MONOMER

483. MNXR24131_i, EC 4.2.1.59
   a trans-Δ3-cis-Δ5-dodecenoyl-[acp] + H2O ⇌ a 3R-hydroxy cis Δ5-dodecenoyl-[acp]  (intracellular)

484. MNXR64073_i, EC 1.1.1.100
   H(+) + a cis,cis-delta9,27-3-oxo-C46:2-[acp] + NADPH ⇌ a cis,cis-delta9,27-3-hydroxyC46:2-[acp] + NADP(+)  (intracellular)
   Genes: MetaCyc_GJF3_2437_MONOMER or MetaCyc_GJF3_4369_MONOMER or MetaCyc_GJF3_4636_MONOMER

485. MNXR64065_i, EC 1.1.1.100
   H(+) + a cis,cis-delta15,27-3-oxo-C46:2-[acp] + NADPH ⇌ a cis,cis-delta15,27-3-hydroxyC46:2-[acp] + NADP(+)  (intracellular)
   Genes: MetaCyc_GJF3_2437_MONOMER or MetaCyc_GJF3_4369_MONOMER or MetaCyc_GJF3_4636_MONOMER

486. MNXR5632_i, EC 1.1.1.-, 1.1.1.42
   H(+) + oxalatosuccinate(3-) + NADPH ⇌ D-threo-isocitrate(3-) + NADP(+)  (intracellular)
   Genes: MetaCyc_GJF3_1889_MONOMER

487. MNXR444_i, EC 4.2.1.3
   H2O + cis-aconitate(3-) ⇌ D-threo-isocitrate(3-)  (intracellular)

488. RXN-14047
   citrate ⇌ D-threo-isocitrate(3-)  (intracellular)
   Genes: MetaCyc_GJF3_4522_MONOMER

489. MNXR5767_i, EC 1.1.1.-, 1.1.1.41
   H(+) + NADH(2-) + oxalatosuccinate(3-) ⇌ D-threo-isocitrate(3-) + NAD(+)  (intracellular)
   Genes: MetaCyc_GJF3_1889_MONOMER

490. MNXR21100_i, EC 1.1.1.1
   H(+) + NADH(2-) + 3-methoxy-4-hydroxyphenylglycolaldehyde ⇌ 3-methoxy-4-hydroxyphenylglycol + NAD(+)  (intracellular)
   Genes: MetaCyc_GJF3_323_MONOMER or MetaCyc_GJF3_763_MONOMER or MetaCyc_GJF3_775_MONOMER

491. Dihydrolipoamide:NAD+ oxidoreductase (MNXR55548_i), EC 1.8.1.4
   H(+) + NADH(2-) + lipoamide ⇌ (R)-dihydrolipoamide + NAD(+)  (intracellular)
   Genes: MetaCyc_GJF3_1768_MONOMER or MetaCyc_GJF3_4056_MONOMER

492. MNXR55828_i, EC 2.3.1.12
   (R)-dihydrolipoamide + acetyl-CoA(4-) ⇌ CoA + S-acetyldihydrolipoamide  (intracellular)
   Genes: MetaCyc_GJF3_1766_MONOMER

493. MNXR62107_i, EC 1.8.1.-
   H2O + NAD(+) + a primary alcohol ⇌ H(+) + NADH(2-) + alkyl hydroperoxide  (intracellular)
   Genes: MetaCyc_GJF3_489_MONOMER or MetaCyc_GJF3_1064_MONOMER or MetaCyc_GJF3_1065_MONOMER or MetaCyc_GJF3_4574_MONOMER

494. MNXR22349_i
   NADH(2-) + H2O ⇌ (6R)-6beta-hydroxy-1,4,5,6-tetrahydronicotinamide adenine dinucleotide  (intracellular)

495. mannitol:NAD+ 1-oxidoreductase (MNXR17174_i), EC 1.1.1.255
   H(+) + NADH(2-) + D-mannopyranose ⇌ D-mannitol + NAD(+)  (intracellular)
   Genes: MetaCyc_GJF3_3385_MONOMER

496. MNXR20535_i, EC 1.1.1.67
   H(+) + NADH(2-) + keto-D-fructose ⇌ D-mannitol + NAD(+)  (intracellular)
   Genes: MetaCyc_GJF3_3385_MONOMER

497. RXN66-478
   phytol + NAD(+) ⇌ phytenal: C20H38O + NADH(2-) + H(+)  (intracellular)
   Genes: MetaCyc_GJF3_323_MONOMER or MetaCyc_GJF3_763_MONOMER or MetaCyc_GJF3_775_MONOMER

498. MNXR62462_i
   H(+) + NADH(2-) + 2-hydroxybenzoyl-CoA + dioxygen ⇌ gentisyl-CoA + H2O + NAD(+)  (intracellular)
   Genes: MetaCyc_GJF3_3227_MONOMER

499. MNXR21686_i
   H(+) + CoA + 2,5-dihydroxybenzoate ⇌ gentisyl-CoA + H2O  (intracellular)

500. 3-Methylbutanol:NAD(P) oxidoreductase (MNXR16261_i), EC 1.1.1.1, 1.1.1.265
   H(+) + NADH(2-) + 3-methylbutanal ⇌ isoamylol + NAD(+)  (intracellular)
   Genes: MetaCyc_GJF3_323_MONOMER or MetaCyc_GJF3_763_MONOMER or MetaCyc_GJF3_775_MONOMER

501. MNXR22324_i, EC 1.1.1.35
   H(+) + NADH(2-) + 3,22-dioxochol-4-en-24-oyl-CoA ⇌ NAD(+) + 22-hydroxy-3-oxochol-4-en-24-oyl-CoA  (intracellular)
   Genes: MetaCyc_GJF3_947_MONOMER or MetaCyc_GJF3_2366_MONOMER or MetaCyc_GJF3_2641_MONOMER or MetaCyc_GJF3_3009_MONOMER or MetaCyc_GJF3_3249_MONOMER or MetaCyc_GJF3_4729_MONOMER

502. MNXR37261_i, EC 1.14.13.83
   H2O + NAD(+) + precorrin-3B ⇌ H(+) + NADH(2-) + precorrin-3A(7-) + dioxygen  (intracellular)
   Genes: MetaCyc_GJF3_3983_MONOMER

503. MNXR23091_i, EC 1.2.1.-
   2 H2O + L-1-piperideine-6-carboxylate + NAD(+) ⇌ H(+) + NADH(2-) + L-2-aminoadipate  (intracellular)
   Genes: MetaCyc_GJF3_4226_MONOMER

504. MNXR22689_i, EC 1.1.1.1
   H(+) + NADH(2-) + 3-indoleglycolaldehyde ⇌ NAD(+) + indole-3-glycol  (intracellular)
   Genes: MetaCyc_GJF3_323_MONOMER or MetaCyc_GJF3_763_MONOMER or MetaCyc_GJF3_775_MONOMER

505. MNXR37188_i, EC 1.1.1.57
   H(+) + NADH(2-) + keto-D-fructuronate ⇌ D-mannonate + NAD(+)  (intracellular)
   Genes: MetaCyc_GJF3_3385_MONOMER

506. RXN-13854
   NH4(+) + 2 H2O + 3 NAD(+) ⇌ nitrite + 3 NADH(2-) + 4 H(+)  (intracellular)
   Genes: MetaCyc_GJF3_691_MONOMER or MetaCyc_GJF3_939_MONOMER

507. MNXR22345_i, EC 1.1.1.35
   H(+) + NADH(2-) + 3-[(3aS,4S,5R,7aS)-5-hydroxy-7a-methyl-1-oxo-octahydro-1H-inden-4-yl]-3-oxopropanoyl-CoA ⇌ NAD(+) + 3-[(3aS,4S,5R,7aS)-5-hydroxy-7a-methyl-1-oxo-octahydro-1H-inden-4-yl]-3-hydroxypropanoyl-CoA  (intracellular)
   Genes: MetaCyc_GJF3_947_MONOMER or MetaCyc_GJF3_2366_MONOMER or MetaCyc_GJF3_2641_MONOMER or MetaCyc_GJF3_3009_MONOMER or MetaCyc_GJF3_3249_MONOMER or MetaCyc_GJF3_4729_MONOMER

508. MNXR22344_i, EC 4.2.1.-
   H2O + (2E)-3-[(3aS,4S,5R,7aS)-5-hydroxy-7a-methyl-1-oxo-octahydro-1H-inden-4-yl]prop-2-enoyl-CoA ⇌ 3-[(3aS,4S,5R,7aS)-5-hydroxy-7a-methyl-1-oxo-octahydro-1H-inden-4-yl]-3-hydroxypropanoyl-CoA  (intracellular)

509. MNXR22890_i, EC 1.1.1.1
   H(+) + NADH(2-) + isobutyraldehyde ⇌ isobutanol + NAD(+)  (intracellular)
   Genes: MetaCyc_GJF3_323_MONOMER or MetaCyc_GJF3_763_MONOMER or MetaCyc_GJF3_775_MONOMER

510. R04049 (MNXR1516_i), EC 1.1.1.125
   H(+) + NADH(2-) + 3-dehydro-2-deoxy-D-gluconate ⇌ 2-deoxy-D-gluconate + NAD(+)  (intracellular)
   Genes: MetaCyc_GJF3_3372_MONOMER

511. (S)-3-methyl-2-oxopentanoate:NAD+ 2-oxidoreductase (CoA-methylbutanoylating) (MNXR32040_i), EC 1.2.1.-, 1.2.1.25
   CoA + (S)-3-methyl-2-oxovalerate + NAD(+) ⇌ NADH(2-) + CO(2) + 2-methylbutanoyl-CoA  (intracellular)
   Genes: MetaCyc_GJF3_4056_MONOMER

512. MNXR22886_i, EC 4.1.1.72
   H(+) + 3-methyl-2-oxobutanoate ⇌ CO(2) + isobutyraldehyde  (intracellular)

513. 1-Carboxyvinyl carboxyphosphonate phosphorylmutase (decarboxylating) (MNXR8335_i), EC 2.7.8.23
   H(+) + 1-carboxylatovinyl carboxylatophosphonate(3-) ⇌ CO(2) + 3-[hydroxy(oxido)phosphoranyl]pyruvate(2-)  (intracellular)
   Genes: MetaCyc_GJF3_696_MONOMER

514. MNXR24053_i
   CO(2) + Cl(-) + protoanemonin ⇌ (2-chloro-5-oxo-2,5-dihydro-2-furyl)acetate  (intracellular)
   Genes: MetaCyc_GJF3_829_MONOMER

515. MNXR13050_i
   H2O + (2-chloro-5-oxo-2,5-dihydro-2-furyl)acetate ⇌ 2 H(+) + Cl(-) + maleylacetate  (intracellular)

516. MNXR20835_i, EC 5.5.1.-
   H(+) + 4-carboxylatomethylenebut-2-en-4-olide + Cl(-) ⇌ (+)-5-chloromuconolactone  (intracellular)
   Genes: MetaCyc_GJF3_2368_MONOMER

517. MNXR24052_i
   H(+) + 2-chloro-cis,cis-muconate(2-) ⇌ (+)-5-chloromuconolactone  (intracellular)
   Genes: MetaCyc_GJF3_829_MONOMER

518. MNXR61974_i, EC 2.5.1.18
   H(+) + 2,4-dinitrophenyl-S-glutathione + Cl(-) ⇌ 1-chloro-2,4-dinitrobenzene + glutathione  (intracellular)
   Genes: MetaCyc_GJF3_34_MONOMER or MetaCyc_GJF3_249_MONOMER or MetaCyc_GJF3_297_MONOMER or MetaCyc_GJF3_1256_MONOMER or MetaCyc_GJF3_2080_MONOMER or MetaCyc_GJF3_2864_MONOMER or MetaCyc_GJF3_2963_MONOMER or MetaCyc_GJF3_3176_MONOMER or MetaCyc_GJF3_3304_MONOMER or MetaCyc_GJF3_3403_MONOMER or MetaCyc_GJF3_3464_MONOMER or MetaCyc_GJF3_3597_MONOMER or MetaCyc_GJF3_4004_MONOMER or MetaCyc_GJF3_4740_MONOMER

519. MNXR23095_i
   glutathione + intracellular S0 ⇌ S-sulfanylglutathionate(1-)  (intracellular)

520. MNXR37333_i
   2 H(+) + 2 S-sulfanylglutathionate(1-) ⇌ bisorganyltrisulfane + hydrogen sulfide  (intracellular)

521. MNXR37478_i
   a DsrC protein with an intramolecular disulfide bond + hydrogen sulfide ⇌ [DsrC] persulfide  (intracellular)

522. MNXR21811_i, EC 1.8.99.1
   3 H2O + [DsrC] persulfide ⇌ HSO(3)(-) + a DsrC protein with an intramolecular disulfide bond  (intracellular)
   Genes: MetaCyc_GJF3_689_MONOMER or MetaCyc_GJF3_939_MONOMER or MetaCyc_GJF3_1852_MONOMER

523. MNXR20355_i
   H(+) + 2 H(+) + 2 Fe(2+) + sulfate ⇌ 2 Fe(3+) + H2O + HSO(3)(-)  (intracellular)
   Genes: MetaCyc_GJF3_3203_MONOMER

524. MNXR22215_i
   2 Fe(2+) + 2 dioxygen ⇌ 2 Fe(3+) + 2 superoxide  (intracellular)

525. MNXR62621_i
   H(+) + Fe(2+) + hydrogen peroxide ⇌ Fe(3+) + H2O + hydroxyl  (intracellular)

526. MNXR62372_i
   H(+) + 8-oxo-dGTP ⇌ dGTP(3-) + hydroxyl  (intracellular)

527. MNXR62371_i
   H(+) + 8-oxo-GTP ⇌ GTP + hydroxyl  (intracellular)

528. MNXR23192_i
   H(+) + HSO(3)(-) ⇌ HSO(3)(-)  (intracellular)

529. MNXR20437_i, EC 2.5.1.18
   glutathione + RX ⇌ HX + a glutathione-toxin conjugate  (intracellular)
   Genes: MetaCyc_GJF3_34_MONOMER or MetaCyc_GJF3_249_MONOMER or MetaCyc_GJF3_297_MONOMER or MetaCyc_GJF3_1256_MONOMER or MetaCyc_GJF3_2080_MONOMER or MetaCyc_GJF3_2864_MONOMER or MetaCyc_GJF3_2963_MONOMER or MetaCyc_GJF3_3176_MONOMER or MetaCyc_GJF3_3304_MONOMER or MetaCyc_GJF3_3403_MONOMER or MetaCyc_GJF3_3464_MONOMER or MetaCyc_GJF3_3597_MONOMER or MetaCyc_GJF3_4004_MONOMER or MetaCyc_GJF3_4740_MONOMER

530. MNXR20655_i, EC 1.8.4.-
   2 glutathione + an oxidized glutaredoxin ⇌ glutathione disulfide(2-) + a reduced glutaredoxin  (intracellular)

531. MNXR24028_i, EC 1.20.4.1
   H2O + arsenite(1-) + an oxidized glutaredoxin ⇌ a reduced glutaredoxin + arsenate(2-)  (intracellular)
   Genes: MetaCyc_GJF3_1286_MONOMER or MetaCyc_GJF3_4615_MONOMER

532. MNXR47463_i, EC 2.3.1.41
   CO(2) + an acetoacetyl-[acp] + holo-[acyl-carrier protein] ⇌ acetyl-[acyl-carrier protein] + a malonyl-[acp]  (intracellular)
   Genes: MetaCyc_GJF3_36_MONOMER or MetaCyc_GJF3_2323_MONOMER or MetaCyc_GJF3_2435_MONOMER or MetaCyc_GJF3_2436_MONOMER or MetaCyc_GJF3_4371_MONOMER or MetaCyc_GJF3_4708_MONOMER

533. MNXR64084_i, EC 2.3.1.41
   a cis-delta15-C34:1-[acp] + a malonyl-[acp] ⇌ a cis-delta17-3-oxo-C36:1-[acp] + CO(2) + holo-[acyl-carrier protein]  (intracellular)

534. MNXR38093_i, EC 2.3.1.191
   H(+) + UDP-2,3-bis(3-hydroxytetradecanoyl)-D-glucosamine(2-) + holo-[acyl-carrier protein] ⇌ UDP-3-O-[(3R)-3-hydroxytetradecanoyl]-D-glucosamine(1-) + an (3R)-3-hydroxymyristoyl-[acp]  (intracellular)
   Genes: MetaCyc_GJF3_1724_MONOMER

535. MNXR37413_i, EC 2.3.1.41
   a 3-oxo-pimelyl-[acp] methyl ester + CO(2) + holo-[acyl-carrier protein] ⇌ a glutaryl-[acp] methyl ester + a malonyl-[acp]  (intracellular)

536. MNXR19386_i, EC 2.3.1.180
   CoA + CO(2) + an acetoacetyl-[acp] ⇌ acetyl-CoA(4-) + a malonyl-[acp]  (intracellular)
   Genes: MetaCyc_GJF3_2323_MONOMER or MetaCyc_GJF3_2435_MONOMER or MetaCyc_GJF3_2436_MONOMER or MetaCyc_GJF3_4371_MONOMER or MetaCyc_GJF3_4708_MONOMER

537. MNXR64033_i, EC 2.3.1.41
   a cis-delta7-C26:1-[acp] + a malonyl-[acp] ⇌ a cis-delta9-3-oxo-C28:1-[acp] + CO(2) + holo-[acyl-carrier protein]  (intracellular)

538. MNXR64035_i, EC 1.1.1.100
   H(+) + a cis-delta9-3-oxo-C28:1-[acp] + NADPH ⇌ a cis-delta9-3-hydroxyC28:1-[acp] + NADP(+)  (intracellular)
   Genes: MetaCyc_GJF3_2437_MONOMER or MetaCyc_GJF3_4369_MONOMER or MetaCyc_GJF3_4636_MONOMER

539. MNXR23876_i, EC 1.3.1.39
   H(+) + NADPH + a trans dodec-2-enoyl-[acp] ⇌ NADP(+) + a dodecanoyl-[acp]  (intracellular)
   Genes: MetaCyc_GJF3_36_MONOMER

540. MNXR64059_i, EC 1.1.1.100
   H(+) + a cis,cis-delta19,37-3-oxo-C56:2-[acp] + NADPH ⇌ a cis,cis-delta19,37-3-hydroxy-C56:2-[acp] + NADP(+)  (intracellular)
   Genes: MetaCyc_GJF3_2437_MONOMER or MetaCyc_GJF3_4369_MONOMER or MetaCyc_GJF3_4636_MONOMER

541. MNXR23888_i, EC 1.1.1.100
   H(+) + a 3-oxo-petroslinoyl-[acp] + NADPH ⇌ a (R)-3-hydroxypetroselinoyl-[acp] + NADP(+)  (intracellular)
   Genes: MetaCyc_GJF3_2437_MONOMER or MetaCyc_GJF3_4369_MONOMER or MetaCyc_GJF3_4636_MONOMER

542. MNXR23889_i, EC 4.2.1.-
   a petrosel-2-enoyl-[acp] + H2O ⇌ a (R)-3-hydroxypetroselinoyl-[acp]  (intracellular)

543. MNXR24381_i, EC 1.3.1.-
   a (1'-hydroxy-3',5'-dioxo-2'-(3''-oxobutanoyl)cyclohexyl)-3,5-dioxohexanethioate-[PKS-acp] + NADPH ⇌ a (1',5'-dihydroxy-3'-oxo-2'-(3''-oxobutanoyl)cyclohexyl)-3,5-dioxohexanethioate-[PKS-acp] + NADP(+)  (intracellular)
   Genes: MetaCyc_GJF3_1404_MONOMER or MetaCyc_GJF3_2935_MONOMER or MetaCyc_GJF3_4202_MONOMER or MetaCyc_GJF3_4434_MONOMER

544. MNXR6719_i, EC 1.1.1.128, 1.1.1.264
   H(+) + NADPH + 5-dehydro-D-gluconate ⇌ L-idonate + NADP(+)  (intracellular)
   Genes: MetaCyc_GJF3_2644_MONOMER

545. MNXR21506_i, EC 1.1.1.100
   H(+) + a 3-oxo-glutaryl-[acp] methyl ester + NADPH ⇌ a 3R-hydroxyglutaryl-[acp] methyl ester + NADP(+)  (intracellular)
   Genes: MetaCyc_GJF3_2437_MONOMER or MetaCyc_GJF3_4369_MONOMER or MetaCyc_GJF3_4636_MONOMER

546. MNXR1262_i
   H(+) + cobalt-precorrin-6A + NADPH ⇌ cobalt-precorrin-6B + NADP(+)  (intracellular)

547. MNXR17541_i, EC 2.1.1.-
   H(+) + S-adenosyl-L-homocysteine + cobalt-precorrin-7 ⇌ S-adenosyl-L-methionine + cobalt-precorrin-6B  (intracellular)
   Genes: MetaCyc_GJF3_3989_MONOMER

548. MNXR23778_i, EC 2.1.1.163
   H(+) + menaquinol-13 + S-adenosyl-L-homocysteine ⇌ S-adenosyl-L-methionine + demethylmenaquinol-13  (intracellular)
   Genes: MetaCyc_GJF3_1827_MONOMER

549. MNXR63937_i
   S-adenosyl-L-homocysteine + a protein containing methylthiolated aspartate ⇌ S-adenosyl-L-methionine + protein polypeptide chain  (intracellular)
   Genes: MetaCyc_GJF3_1269_MONOMER

550. MNXR61880_i, EC 2.3.2.8
   protein polypeptide chain + Arg-tRNA(Arg) ⇌ tRNA(Arg) + a [protein]-L-arginine  (intracellular)
   Genes: MetaCyc_GJF3_1558_MONOMER

551. ATP:protein phosphotransferase (MNXR59119_i), EC 2.7.1.13, 2.7.11.1, 2.7.11.10, 2.7.11.11, 2.7.11.12, 2.7.11.13, 2.7.11.17, 2.7.11.21, 2.7.11.22, 2.7.11.24, 2.7.11.25, 2.7.11.30, 2.7.11.8, 2.7.11.9, 2.7.12.1, 2.7.12.2
   ATP + protein polypeptide chain ⇌ a phosphoprotein + ADP  (intracellular)
   Genes: MetaCyc_GJF3_2612_MONOMER or MetaCyc_GJF3_2925_MONOMER or MetaCyc_GJF3_3696_MONOMER

552. MNXR61742_i, EC 3.4.11.15, 3.4.11.20, 3.4.11.21, 3.4.11.3, 3.4.11.6, 3.4.18.1, 3.4.21.-, 3.4.21.1, 3.4.21.10, 3.4.21.100, 3.4.21.102, 3.4.21.103, 3.4.21.106, 3.4.21.107, 3.4.21.108, 3.4.21.109, 3.4.21.112, 3.4.21.117, 3.4.21.118, 3.4.21.12, 3.4.21.19, 3.4.21.2, 3.4.21.20, 3.4.21.25, 3.4.21.26, 3.4.21.3, 3.4.21.34, 3.4.21.35, 3.4.21.36, 3.4.21.37, 3.4.21.39, 3.4.21.4, 3.4.21.48, 3.4.21.49, 3.4.21.50, 3.4.21.53, 3.4.21.57, 3.4.21.59, 3.4.21.61, 3.4.21.62, 3.4.21.63, 3.4.21.64, 3.4.21.65, 3.4.21.66, 3.4.21.67, 3.4.21.70, 3.4.21.71, 3.4.21.76, 3.4.21.78, 3.4.21.79, 3.4.21.80, 3.4.21.81, 3.4.21.82, 3.4.21.90, 3.4.21.91, 3.4.21.92, 3.4.21.93, 3.4.21.94, 3.4.21.96, 3.4.21.97, 3.4.21.99, 3.4.22.1, 3.4.22.10, 3.4.22.15, 3.4.22.16, 3.4.22.2, 3.4.22.25, 3.4.22.27, 3.4.22.3, 3.4.22.30, 3.4.22.31, 3.4.22.32, 3.4.22.33, 3.4.22.34, 3.4.22.35, 3.4.22.37, 3.4.22.38, 3.4.22.39, 3.4.22.41, 3.4.22.42, 3.4.22.43, 3.4.22.44, 3.4.22.46, 3.4.22.47, 3.4.22.48, 3.4.22.50, 3.4.22.51, 3.4.22.52, 3.4.22.6, 3.4.22.67, 3.4.22.7, 3.4.22.8, 3.4.23.1, 3.4.23.12, 3.4.23.16, 3.4.23.18, 3.4.23.19, 3.4.23.2, 3.4.23.20, 3.4.23.21, 3.4.23.22, 3.4.23.23, 3.4.23.24, 3.4.23.25, 3.4.23.26, 3.4.23.28, 3.4.23.29, 3.4.23.3, 3.4.23.30, 3.4.23.31, 3.4.23.32, 3.4.23.34, 3.4.23.40, 3.4.23.41, 3.4.23.42, 3.4.23.44, 3.4.23.47, 3.4.23.49, 3.4.23.5, 3.4.24.1, 3.4.24.11, 3.4.24.12, 3.4.24.15, 3.4.24.17, 3.4.24.18, 3.4.24.20, 3.4.24.21, 3.4.24.22, 3.4.24.23, 3.4.24.24, 3.4.24.25, 3.4.24.26, 3.4.24.27, 3.4.24.28, 3.4.24.29, 3.4.24.30, 3.4.24.31, 3.4.24.33, 3.4.24.34, 3.4.24.35, 3.4.24.36, 3.4.24.37, 3.4.24.38, 3.4.24.39, 3.4.24.40, 3.4.24.41, 3.4.24.42, 3.4.24.43, 3.4.24.44, 3.4.24.45, 3.4.24.46, 3.4.24.47, 3.4.24.48, 3.4.24.49, 3.4.24.50, 3.4.24.51, 3.4.24.52, 3.4.24.53, 3.4.24.54, 3.4.24.6, 3.4.24.60, 3.4.24.61, 3.4.24.62, 3.4.24.63, 3.4.24.65, 3.4.24.66, 3.4.24.67, 3.4.24.69, 3.4.24.72, 3.4.24.73, 3.4.24.74, 3.4.24.78, 3.4.24.81, 3.4.24.83, 3.4.24.85, 3.4.25.1, 5.3.4.1
   protein polypeptide chain ⇌ a peptide  (intracellular)
   Genes: MetaCyc_GJF3_1714_MONOMER or MetaCyc_GJF3_4297_MONOMER or MetaCyc_GJF3_916_MONOMER or MetaCyc_GJF3_917_MONOMER or MetaCyc_GJF3_1520_MONOMER or MetaCyc_GJF3_426_MONOMER or MetaCyc_GJF3_1630_MONOMER

553. MNXR61767_i, EC 3.4.19.3, 3.4.19.6
   H2O + a 5-oxoprolyl-peptide ⇌ a peptide + 5-oxo-L-prolinate  (intracellular)
   Genes: MetaCyc_GJF3_1552_MONOMER

554. MNXR61807_i, EC 3.4.24.-, 3.4.24.55, 3.4.24.76, 3.4.24.77
   H2O + protein polypeptide chain ⇌ a peptide  (intracellular)
   Genes: MetaCyc_GJF3_1714_MONOMER or MetaCyc_GJF3_4297_MONOMER

555. MNXR61783_i, EC 3.4.21.83, 3.4.24.16, 3.4.24.70
   oligopeptide ⇌ a peptide  (intracellular)
   Genes: MetaCyc_GJF3_1714_MONOMER or MetaCyc_GJF3_4297_MONOMER

556. MNXR61739_i, EC 3.4.11.1, 3.4.11.14, 3.4.11.16, 3.4.11.9, 3.4.16.5, 3.4.17.1, 3.4.17.18, 3.4.17.19
   H2O + a peptide ⇌ an L-amino acid + a peptide  (intracellular)
   Genes: MetaCyc_GJF3_283_MONOMER or MetaCyc_GJF3_540_MONOMER or MetaCyc_GJF3_4490_MONOMER or MetaCyc_GJF3_220_MONOMER or MetaCyc_GJF3_3820_MONOMER

557. MNXR61750_i, EC 3.4.13.19
   dipeptide ⇌ 2 an L-amino acid  (intracellular)
   Genes: MetaCyc_GJF3_2489_MONOMER

558. MNXR36924_i, EC 3.4.13.21
   an L-amino acid + L-aspartate(1-) ⇌ a dipetide with aspartate at N-terminal + H2O  (intracellular)
   Genes: MetaCyc_GJF3_1164_MONOMER

559. MNXR61958_i, EC 2.3.2.2
   5-L-glutamyl amino acid + a peptide ⇌ a (5-L-glutamyl)-L-peptide + an L-amino acid  (intracellular)
   Genes: MetaCyc_GJF3_780_MONOMER or MetaCyc_GJF3_1897_MONOMER or MetaCyc_GJF3_2803_MONOMER or MetaCyc_GJF3_4096_MONOMER

560. MNXR61801_i, EC 3.4.23.43
   a cleaved type IV prepillin + a peptide ⇌ a type IV prepillin  (intracellular)
   Genes: MetaCyc_GJF3_284_MONOMER

561. MNXR61744_i, EC 3.4.11.18
   H2O + a protein with N-terminal methionine ⇌ L-methionine zwitterion + a peptide  (intracellular)
   Genes: MetaCyc_GJF3_3987_MONOMER or MetaCyc_GJF3_4258_MONOMER

562. MNXR61474_i, EC 1.8.4.12
   thioredoxin + a protein-L-methionine-(R)-S-oxide ⇌ thioredoxin disulfide + H2O + L-methionine zwitterion  (intracellular)
   Genes: MetaCyc_GJF3_1099_MONOMER